One subsystem of 1304.1551 (emmamglass/ProbioticsAndWomensHealth), a genome-scale metabolic model of Streptococcus salivarius: 12 reactions and 11 genes.
The model file names no subsystems; reactions are grouped by the subsystem or pathway that their identifiers have in BiGG, VMH, KEGG or MetaCyc, so a group may be only a fragment of its pathway.
Identifiers like mpg:Theba_0630 are KEGG genes, often of other species, which seem to stand in for this genome's matching genes.

1. R08774, EC 2.1.1.201
   2-Polyprenyl-6-methoxy-1,4-benzoquinone + S-Adenosyl-L-methionine <-> 2-Polyprenyl-3-methyl-6-methoxy-1,4-benzoquinone + S-Adenosyl-homocysteine + H+  (cytosol)
   Genes: mpg:Theba_0630 or mara:D0851_03065 or chd:Calhy_2334

2. S-Adenosyl-L-Methione:Demethylmenaquinone Methyltransferase, EC 2.1.1.163
   2dmmq7 + S-Adenosyl-L-methionine <-> mql7 + S-Adenosyl-homocysteine + H+  (cytosol)
   Genes: mpg:Theba_0630 or mara:D0851_03065 or chd:Calhy_2334

3. S-adenosyl-L-methione:demethylmenaquinol methyltransferase, EC 2.1.1.163
   Demethylmenaquinol + S-Adenosyl-L-methionine <-> Menaquinol + S-Adenosyl-homocysteine + H+  (cytosol)
   Genes: mpg:Theba_0630 or mara:D0851_03065 or chd:Calhy_2334

4. R05614, EC 2.1.1.64
   2-Octaprenyl-3-methyl-5-hydroxy-6-methoxy-1,4-benzoquinone + S-Adenosyl-L-methionine <-> Ubiquinone-8 + S-Adenosyl-homocysteine + 3 H+  (cytosol)
   Genes: roh:FIU89_00760

5. S-Adenosyl-L-Methionine:3-(All-Trans-Octaprenyl)Benzene-1,2-Diol 2-O-Methyltransferase, EC 2.1.1.222
   2-Octaprenyl-6-hydroxyphenol + S-Adenosyl-L-methionine <-> 2-Octaprenyl-6-methoxyphenol + S-Adenosyl-homocysteine + H+  (cytosol)
   Genes: roh:FIU89_00760

6. S-Adenosyl-L-Methionine:3-Polyprenylcatechol 1-O-Methyltransferase;, EC 2.1.1.-, 2.1.1.222
   3-Polyprenylcatechol + S-Adenosyl-L-methionine <-> 2-Polyprenyl-6-methoxyphenol + S-Adenosyl-homocysteine + H+  (cytosol)
   Genes: roh:FIU89_00760

7. R08781, EC 2.1.1.114, 2.1.1.64
   2-Polyprenyl-3-methyl-5-hydroxy-6-methoxy-1,4-benzoquinone + S-Adenosyl-L-methionine <-> S-Adenosyl-homocysteine + Q  (cytosol)
   Genes: roh:FIU89_00760

8. Nadh:Menaquinone Oxidoreductase, EC 1.6.5.2
   NADH + H+ + mql7 <-> NAD + Menaquinol  (cytosol)
   Genes: bcz:BCE33L3128 or stj:SALIVA_1875 or stj:SALIVA_1163

9. rxn03397_c, EC 2.1.1.201
   2-Octaprenyl-6-methoxy-1,4-benzoquinone + S-Adenosyl-L-methionine -> 2-Octaprenyl-3-methyl-6-methoxy-1,4-benzoquinone + S-Adenosyl-homocysteine + H+  (cytosol)
   Genes: mpg:Theba_0630 or mara:D0851_03065 or chd:Calhy_2334

10. rxn04674, EC 2.1.1.163
   Demethylphylloquinone + S-Adenosyl-L-methionine -> Vitamin K1 + S-Adenosyl-homocysteine + H+  (cytosol)
   Genes: mpg:Theba_0630 or mara:D0851_03065 or chd:Calhy_2334

11. 4-Hydroxybenzoyl-CoA hydrolase, EC 3.1.2.23
   4-Hydroxybenzoyl-CoA + H2O -> 4-Hydroxybenzoate + CoA + H+  (cytosol)
   Genes: emo:DM558_14475

12. Tyrosine Transaminase, EC 2.6.1.1, 2.6.1.5, 2.6.1.57
   L-Tyrosine + 2-Oxoglutarate <-> p-hydroxyphenylpyruvate + L-Glutamate  (cytosol)
   Genes: stj:SALIVA_0840 or toc:Toce_1173 or mdv:C5Q96_00430

Genes: mpg:Theba_0630, mara:D0851_03065, chd:Calhy_2334, emo:DM558_14475, stj:SALIVA_0840, toc:Toce_1173, mdv:C5Q96_00430, bcz:BCE33L3128, stj:SALIVA_1875, stj:SALIVA_1163, roh:FIU89_00760

Subsystem: Ubiquinone and other terpenoid-quinone biosynthesis